Cardiolipin Biosynthesis CL(18:0/22:6(4Z,7Z,10Z,13Z,16Z,19Z)/16:1(9Z)/22:6(4Z,7Z,10Z,13Z,16Z,19Z)) (SMP0069839, PW070853)

Organism: Mus musculus
Category: Metabolic

Steps:
1. NADH + Dihydroxyacetone phosphate + Hydrogen Ion => NAD + Glycerol 3-phosphate; catalysed by Glycerol-3-phosphate dehydrogenase [NAD(+)], cytoplasmic (Gpd1)
2. Stearoyl-CoA + Glycerol 3-phosphate => Coenzyme A + LPA(18:0/0:0); catalysed by Glycerol-3-phosphate acyltransferase 1, mitochondrial (Gpam)
3. Docosahexaenoyl-CoA + LPA(18:0/0:0) => Coenzyme A + PA(18:0/22:6(4Z,7Z,10Z,13Z,16Z,19Z)); catalysed by 1-acyl-sn-glycerol-3-phosphate acyltransferase epsilon (Agpat5)
4. Transport: PA(18:0/22:6(4Z,7Z,10Z,13Z,16Z,19Z)) [Mitochondrial Outer Membrane] => PA(18:0/22:6(4Z,7Z,10Z,13Z,16Z,19Z)) [Mitochondrial Inner Membrane]
5. Cytidine triphosphate + PA(18:0/22:6(4Z,7Z,10Z,13Z,16Z,19Z)) => CDP-DG(18:0/22:6(4Z,7Z,10Z,13Z,16Z,19Z)) + Pyrophosphate; catalysed by Phosphatidate cytidylyltransferase 2 (Cds2); EC 2.7.7.41
6. CDP-DG(18:0/22:6(4Z,7Z,10Z,13Z,16Z,19Z)) + Glycerol 3-phosphate => Cytidine monophosphate + PGP(18:0/22:6(4Z,7Z,10Z,13Z,16Z,19Z)); catalysed by CDP-diacylglycerol--glycerol-3-phosphate 3-phosphatidyltransferase, mitochondrial (Pgs1); EC 2.7.8.5
7. Water + PGP(18:0/22:6(4Z,7Z,10Z,13Z,16Z,19Z)) => PG(18:0/22:6(4Z,7Z,10Z,13Z,16Z,19Z)) + Phosphate; catalysed by Phosphatidylglycerophosphatase and protein-tyrosine phosphatase 1 (Ptpmt1)
8. CDP-DG(16:1(9Z)/22:6(4Z,7Z,10Z,13Z,16Z,19Z)) + PG(18:0/22:6(4Z,7Z,10Z,13Z,16Z,19Z)) => Cytidine monophosphate + CL(18:0/22:6(4Z,7Z,10Z,13Z,16Z,19Z)/16:1(9Z)/22:6(4Z,7Z,10Z,13Z,16Z,19Z)); catalysed by Cardiolipin synthase (CMP-forming) (Crls1)

Linked pathways:
Glycolysis via Dihydroxyacetone phosphate

Proteins:
Glycerol-3-phosphate acyltransferase 1, mitochondrial (Gpam, Q61586); Phosphatidylglycerophosphatase and protein-tyrosine phosphatase 1 (Ptpmt1, Q66GT5); CDP-diacylglycerol--glycerol-3-phosphate 3-phosphatidyltransferase, mitochondrial (Pgs1, Q8BHF7); Phosphatidate cytidylyltransferase 2 (Cds2, Q99L43); 1-acyl-sn-glycerol-3-phosphate acyltransferase epsilon (Agpat5, Q9D1E8); Cardiolipin synthase (CMP-forming) (Crls1, Q80ZM8); Glycerol-3-phosphate dehydrogenase [NAD(+)], cytoplasmic (Gpd1, P13707)

Metabolites:
CDP-DG(16:1(9Z)/22:6(4Z,7Z,10Z,13Z,16Z,19Z)); CDP-DG(18:0/22:6(4Z,7Z,10Z,13Z,16Z,19Z)); CL(18:0/22:6(4Z,7Z,10Z,13Z,16Z,19Z)/16:1(9Z)/22:6(4Z,7Z,10Z,13Z,16Z,19Z)); Coenzyme A; Cytidine monophosphate; Cytidine triphosphate; Dihydroxyacetone phosphate; Docosahexaenoyl-CoA; Glycerol 3-phosphate; Hydrogen Ion; LPA(18:0/0:0); NAD; NADH; PA(18:0/22:6(4Z,7Z,10Z,13Z,16Z,19Z)); PG(18:0/22:6(4Z,7Z,10Z,13Z,16Z,19Z)); PGP(18:0/22:6(4Z,7Z,10Z,13Z,16Z,19Z)); Phosphate; Pyrophosphate; Stearoyl-CoA; Water

Summary:
Cardiolipin (CL) is an important component of the inner mitochondrial membrane where it constitutes about 20% of the total lipid composition. It is essential for the optimal function of numerous enzymes that are involved in mitochondrial energy metabolism (Wikipedia). Cardiolipin biosynthesis occurs mainly in the mitochondria, but there also exists an alternative synthesis route for CDP-diacylglycerol that takes place in the endoplasmic reticulum. This second route may supplement this pathway. All membrane-localized enzymes are coloured dark green in the image. First, dihydroxyacetone phosphate (or glycerone phosphate) from glycolysis is used by the cytosolic enzyme glycerol-3-phosphate dehydrogenase [NAD(+)] to synthesize sn-glycerol 3-phosphate. Second, the mitochondrial outer membrane enzyme glycerol-3-phosphate acyltransferase esterifies an acyl-group to the sn-1 position of sn-glycerol 3-phosphate to form 1-acyl-sn-glycerol 3-phosphate (lysophosphatidic acid or LPA). Third, the enzyme 1-acyl-sn-glycerol-3-phosphate acyltransferase converts LPA into phosphatidic acid (PA or 1,2-diacyl-sn-glycerol 3-phosphate) by esterifying an acyl-group to the sn-2 position of the glycerol backbone. PA is then transferred to the inner mitochondrial membrane to continue cardiolipin synthesis. Fourth, magnesium-dependent phosphatidate cytidylyltransferase catalyzes the conversion of PA into CDP-diacylglycerol. Fifth, CDP-diacylglycerol--glycerol-3-phosphate 3-phosphatidyltransferase synthesizes phosphatidylglycerophosphate (PGP). Sixth, phosphatidylglycerophosphatase and protein-tyrosine phosphatase dephosphorylates PGP to form phosphatidylglycerol (PG). Last, cardiolipin synthase catalyzes the synthesis of cardiolipin by transferring a phosphatidyl group from a second CDP-diacylglycerol to PG. It requires a divalent metal cation cofactor.